A KEGG organism pathway
Organism: Hyphomicrobium sp. 1Nfss2.1 (Prokaryotes > Bacteria > Alphaproteobacteria > Hyphomicrobium)
Projected from a reference pathway through KEGG orthologs, so not all of it need apply to this organism.
Only part of this genome's gene assignments is listed here.

Reactions:
  Sulfate <=> Adenylyl sulfate. ATP + Sulfate <=> Diphosphate + Adenylyl sulfate (R00529, EC 2.7.7.4). Catalysed by bifunctional enzyme CysN/CysC: cysC (HNF_3579), cysN (HNF_3999); sulfate adenylyltransferase subunit 2: cysD (HNF_4000).
  Adenylyl sulfate => 3'-Phosphoadenylyl sulfate. ATP + Adenylyl sulfate <=> ADP + 3'-Phosphoadenylyl sulfate (R00509, EC 2.7.1.25). Catalysed by bifunctional enzyme CysN/CysC: cysC, cysN.
  Sulfite <=> Hydrogen sulfide. Hydrogen sulfide + 3 NADP+ + 3 H2O <=> Sulfite + 3 NADPH + 3 H+ (R00858, EC 1.8.1.2). Catalysed by sulfite reductase (NADPH) hemoprotein beta-component: cysI (HNF_3996).
  O-Acetyl-L-serine + Hydrogen sulfide => L-Cysteine. O-Acetyl-L-serine + Hydrogen sulfide <=> L-Cysteine + Acetate (R00897, EC 2.5.1.47). Catalysed by cysteine synthase: HNF_0839, cysK (HNF_2219).
  Thiosulfate => Sulfate. Thiosulfate + 5 H2O + 8 Ferricytochrome c <=> 2 Sulfate + 8 Ferrocytochrome c + 10 H+ (R10151). Catalysed by L-cysteine S-thiosulfotransferase: soxX (HNF_2922); sulfane dehydrogenase subunit SoxC: soxC (HNF_2927); sulfur-oxidizing protein SoxZ: soxZ (HNF_0105), soxZ (HNF_2925).
  Hydrogen sulfide => Sulfur. Hydrogen sulfide + 2 Ferricytochrome c <=> Sulfur + 2 Ferrocytochrome c + 2 H+ (R09499, EC 1.8.2.3). Catalysed by sulfide dehydrogenase [flavocytochrome c] flavoprotein chain: fccB (HNF_0107), fccB (HNF_2930).
  3'-Phosphoadenylyl sulfate => Adenylyl sulfate. 3'-Phosphoadenylyl sulfate + H2O <=> Adenylyl sulfate + Orthophosphate (R00508, EC 3.1.3.7). Catalysed by 3'(2'), 5'-bisphosphate nucleotidase: cysQ (HNF_3353).
  O-Succinyl-L-homoserine + Hydrogen sulfide => Succinate + L-Homocysteine. O-Succinyl-L-homoserine + Hydrogen sulfide <=> L-Homocysteine + Succinate (R01288, EC 2.5.1.48). Catalysed by cystathionine gamma-synthase: metB (HNF_0636).
  L-Homoserine => O-Succinyl-L-homoserine. Succinyl-CoA + L-Homoserine <=> CoA + O-Succinyl-L-homoserine (R01777, EC 2.3.1.46). Catalysed by homoserine O-acetyltransferase/O-succinyltransferase: metXA (HNF_2114), mekB (HNF_4039).

Other genes on the map:
  HNF_0002: sulfonate transport system ATP-binding protein [K15555; EC 7.6.2.14]

Name of this pathway: Sulfur metabolism - Hyphomicrobium sp. 1Nfss2.1
KEGG pathway hyph00920
Class: Metabolism > Energy metabolism
